One carbon pool by folate in Saccharomyces cerevisiae
Subsystem of Saccharomyces cerevisiae-M-839.6428285154686 (SandraCastilloPriego/CarveFungi), a genome-scale metabolic model of Saccharomyces cerevisiae. It holds 14 reactions and 9 genes.
The model file names no subsystems; reactions are grouped by the subsystem or pathway that their identifiers have in BiGG, VMH, KEGG or MetaCyc, so a group may be only a fragment of its pathway.

- (6R)-5,10-methylenetetrahydrofolate(2-) + NADP(3-) → (6R)-5,10-methenyltetrahydrofolate + NADPH(4-) in the mitochondrion. 5.10-methylenetetrahydrofolate:NADP+ oxidoreductase (1.5.1.5), encoded by NP_009640.1.
- H2O + (6R)-5,10-methenyltetrahydrofolate → (6S)-5-formyltetrahydrofolate + H+ in the mitochondrion. S-Aminomethyldihydrolipoylprotein:(6S)-tetrahydrofolate aminomethyltransferase (ammonia-forming) (2.1.2.10), encoded by NP_010302.1.
- (6S)-5-formyltetrahydrofolate + ATP(4-) → ADP(3-) + (6R)-5,10-methenyltetrahydrofolate + phosphate in the mitochondrion. 5-Formyltetrahydrofolate cyclo-ligase (ADP-forming) (6.3.3.2), no gene assigned.
- 10-formyltetrahydrofolate(2-) + H+ ⇌ H2O + (6R)-5,10-methenyltetrahydrofolate in the mitochondrion. 5.10-Methenyltetrahydrofolate 5-hydrolase (decyclizing) (3.5.4.9), encoded by NP_009640.1.
- ATP(4-) + formate + (6S)-5,6,7,8-tetrahydrofolate → 10-formyltetrahydrofolate(2-) + ADP(3-) + phosphate in the mitochondrion. Formate:tetrahydrofolate ligase (ADP-forming) (6.3.4.3), encoded by NP_009640.1.
- (6R)-5,10-methylenetetrahydrofolate(2-) + NAD(1-) → (6R)-5,10-methenyltetrahydrofolate + NADH(2-) in the cytosol. 5.10-methylenetetrahydrofolate:NAD+ oxidoreductase (1.5.1.15), encoded by NP_013006.3.
- H2O + (6R)-5,10-methenyltetrahydrofolate → (6S)-5-formyltetrahydrofolate + H+ in the cytosol. S-Aminomethyldihydrolipoylprotein:(6S)-tetrahydrofolate aminomethyltransferase (ammonia-forming) (2.1.2.10), encoded by NP_010302.1.
- (6S)-5-formyltetrahydrofolate + ATP(4-) → ADP(3-) + (6R)-5,10-methenyltetrahydrofolate + phosphate in the cytosol. 5-Formyltetrahydrofolate cyclo-ligase (ADP-forming) (6.3.3.2), encoded by NP_011110.1.
- N(1)-(5-phospho-D-ribosyl)glycinamide(1-) + H2O + (6R)-5,10-methenyltetrahydrofolate → N(2)-formyl-N(1)-(5-phospho-D-ribosyl)glycinamide(2-) + 2 H+ + (6S)-5,6,7,8-tetrahydrofolate in the cytosol. (2.1.2.2), encoded by NP_010696.3.
- ATP(4-) + formate + (6S)-5,6,7,8-tetrahydrofolate → 10-formyltetrahydrofolate(2-) + ADP(3-) + phosphate in the cytosol. Formate:tetrahydrofolate ligase (ADP-forming) (6.3.4.3), encoded by NP_011720.3.
- 10-formyltetrahydrofolate(2-) + H+ ⇌ H2O + (6R)-5,10-methenyltetrahydrofolate in the cytosol. 5.10-Methenyltetrahydrofolate 5-hydrolase (decyclizing) (3.5.4.9), encoded by NP_011720.3.
- dihydrofolate(2-) + H+ + NADH(2-) → NAD(1-) + (6S)-5,6,7,8-tetrahydrofolate in the cytosol. 5.6.7.8-tetrahydrofolate:NAD+ oxidoreductase (1.5.1.3), encoded by NP_014923.1 or NP_011915.1 or NP_014879.1.
- dihydrofolate(2-) + H+ + NADPH(4-) → NADP(3-) + (6S)-5,6,7,8-tetrahydrofolate in the cytosol. 5.6.7.8-tetrahydrofolate:NADP+ oxidoreductase (1.5.1.3), encoded by NP_014923.1 or NP_011915.1 or NP_014879.1.
- (6R)-5,10-methylenetetrahydrofolate(2-) + NADP(3-) → (6R)-5,10-methenyltetrahydrofolate + NADPH(4-) in the cytosol. 5.10-methylenetetrahydrofolate:NADP+ oxidoreductase (1.5.1.5), encoded by NP_011720.3.

Genes: NP_013006.3, NP_014923.1, NP_011915.1, NP_014879.1, NP_011720.3, NP_009640.1, NP_010302.1, NP_010696.3, NP_011110.1